Cupriavidus_necator_Comp2GPR (vttresearch/Comp2GPR): genome-scale metabolic model of Cupriavidus necator
File Cupriavidus_necator_Comp2GPR.xml in the GitHub repository vttresearch/Comp2GPR.

The model has 1292 reactions, 1265 metabolites and 1336 genes. Metabolites by compartment: cytosol 1263, periplasm 1, extracellular space 1.
The model file names no subsystems; reactions are grouped by the subsystem or pathway that their identifiers have in BiGG, VMH, KEGG or MetaCyc, so a group may be only a fragment of its pathway.

Subsystems (reactions, genes):
- Exchange and demand reactions: 98, 0
- Reactions with no subsystem: 81, 220
- Glycerophospholipid metabolism: 52, 12
- Cofactor and Prosthetic Group Biosynthesis: 49, 59
- Purine metabolism: 32, 40
- superpathway of fatty acid biosynthesis II (plant): 29, 40
- Fatty acid biosynthesis: 28, 41
- superpathway of phospholipid biosynthesis I (bacteria): 27, 6
- Arginine and proline metabolism: 27, 68
- Glycine, serine and threonine metabolism: 25, 24
- Alternate Carbon Metabolism: 25, 42
- Pyruvate metabolism: 22, 62
- Nucleotide Salvage Pathway: 21, 35
- Cell Envelope Biosynthesis: 20, 59
- Tyrosine metabolism: 18, 38
- Tryptophan metabolism: 17, 62
- palmitoleate biosynthesis I (from (5Z)-dodec-5-enoate): 16, 19
- Glycolysis / Gluconeogenesis: 15, 48
- Pentose phosphate pathway: 15, 25
- Porphyrin and chlorophyll metabolism: 14, 14
- Phenylalanine, tyrosine and tryptophan biosynthesis: 12, 17
- Histidine metabolism: 12, 16
- Nucleotides: 12, 13
- Pyrimidine metabolism: 11, 21
- Valine, leucine, and isoleucine metabolism: 11, 43
- Phenylalanine metabolism: 11, 74
- Lipopolysaccharide Biosynthesis / Recycling: 11, 10
- Purine and Pyrimidine Biosynthesis: 10, 10
- Benzoate degradation: 10, 14
- Nitrogen metabolism: 9, 14
- Transport: 9, 47
- Methionine Metabolism: 8, 8
- Glyoxylate and dicarboxylate metabolism: 8, 12
- Threonine and Lysine Metabolism: 8, 10
- jasmonic acid biosynthesis: 8, 65
- superpathway of unsaturated fatty acids biosynthesis (E. coli): 8, 17
- Amino sugar and nucleotide sugar metabolism: 7, 4
- Biosynthesis of steroids: 7, 6
- Cysteine Metabolism: 7, 11
- Aromatic Compounds Degradation, B Ketoadipate pathway: 7, 14
- Tyrosine, Tryptophan, and Phenylalanine Metabolism: 7, 23
- Thiamine metabolism: 7, 9
- Ascorbate and aldarate metabolism: 6, 21
- superpathway of mycolate biosynthesis: 6, 3
- Riboflavin metabolism: 6, 7
- Aminobenzoate degradation: 6, 10
- Dioxin degradation: 5, 5
- Pantothenate and CoA biosynthesis: 5, 11
- Aromatic Compounds Degradation, Nicotinic acid pathway: 5, 9
- One carbon pool by folate: 5, 5
- Carbohydrates and related molecules: 5, 22
- superpathway of cholesterol degradation I (cholesterol oxidase): 5, 16
- Terpenoid backbone biosynthesis: 5, 3
- peptidoglycan biosynthesis V (beta-lactam resistance): 4, 8
- Purine catabolism: 4, 7
- Peptidoglycan biosynthesis: 4, 3
- superpathway of testosterone and androsterone degradation: 4, 3
- Fructose and mannose metabolism: 4, 13
- 10-cis-heptadecenoyl-CoA degradation (yeast): 4, 8
- anhydromuropeptides recycling II: 4, 5
- cis-vaccenate biosynthesis: 4, 38
- Carbon fixation: 4, 7
- Citric Acid Cycle: 4, 14
- Fluorobenzoate degradation: 4, 0
- Valine, leucine and isoleucine degradation: 4, 63
- Lipopolysaccharide biosynthesis: 4, 5
- Toluene degradation: 4, 9
- Complex Alcohol Metabolism: 4, 12
- Alanine and Aspartate Metabolism: 4, 6
- Citrate cycle (TCA cycle): 4, 10
- Lysine biosynthesis: 4, 4
- Glutamate metabolism: 3, 4
- Valine, leucine and isoleucine biosynthesis: 3, 13
- Glycerolipid metabolism: 3, 1
- 9-cis, 11-trans-octadecadienoyl-CoA degradation (isomerase-dependent, yeast): 3, 7
- Selenoamino acid metabolism: 3, 6
- phytol degradation: 3, 44
- Propanoate metabolism: 3, 2
- superpathway of chorismate metabolism: 3, 1
- superpathway of phenylethylamine degradation: 3, 12
- Amino acids and related molecules: 3, 7
- Nicotinate and nicotinamide metabolism: 3, 2
- Glycolysis / Gluconeogenesis;Carbon fixation: 3, 7
- Fatty acid oxidation: 3, 77
- 1,4-dichlorobenzene degradation: 3, 2
- Caprolactam degradation: 3, 2
- Fatty Acid Degradation: 3, 1
- NAD Biosynthesis: 3, 13
- Galactose metabolism: 3, 3
- 10-trans-heptadecenoyl-CoA degradation (MFE-dependent, yeast): 3, 2
- Glutathione metabolism: 3, 4
- Ubiquinone and other terpenoid-quinone biosynthesis: 3, 1
- 4 hydroxyphenylacetate catabolism: 3, 2
- Chlorocyclohexane and chlorobenzene degradation: 3, 2
- NAD Metabolism: 3, 2
- 2-oxoglutarate decarboxylation to succinyl-CoA: 2, 6
- Glyoxylate Metabolism: 2, 8
- peptidoglycan biosynthesis III (mycobacteria): 2, 6
- Selenocompound metabolism: 2, 5
- Butanoate metabolism: 2, 4
- Primary bile acid biosynthesis: 2, 2
- UREA CYCLE: 2, 4
- chlorosalicylate degradation: 2, 3
- 4-hydroxybenzoate biosynthesis III (plants): 2, 59
- Aromatic Compound degradation: 2, 3
- Membrane Lipid Metabolism: 2, 7
- methylsalicylate degradation: 2, 7
- peptidoglycan biosynthesis IV (Enterococcus faecium): 2, 8
- Biosynthesis of unsaturated fatty acids: 2, 1
- ROS Detoxification: 2, 5
- fluoroacetate and fluorothreonine biosynthesis: 2, 0
- beta-Alanine metabolism: 2, 2
- Cysteine and methionine metabolism: 2, 5
- Central Metabolism: 2, 5
- superpathway of acetyl-CoA biosynthesis: 2, 11
- Glutamate metabolism;Glutathione metabolism: 2, 2
- L-phenylalanine degradation I (aerobic): 2, 3
- superpathway of ergosterol biosynthesis I: 2, 1
- catechol degradation to beta-ketoadipate: 2, 8
- Inorganic Ion Transport and Metabolism: 2, 3
- Starch and sucrose metabolism: 2, 3
- Amino Acid Metabolism: 2, 2
- 4-oxopentanoate degradation: 2, 25
- canavanine biosynthesis: 2, 2
- Lipids: 2, 61
- Coenzymes and prosthetic groups: 2, 4
- Valine, leucine and isoleucine degradation;Valine, leucine and isoleucine biosynthesis: 2, 1
- Vitamins and Cofactor Biosynthesis: 2, 3
- Aromatic Compounds Degradation, Toluene Pathway: 2, 1
- L-methionine biosynthesis I: 2, 0
- anthranilate degradation II (aerobic): 2, 1
- Phenylpropanoid biosynthesis: 2, 1
- L-idonate degradation: 2, 2
- superpathway of pyridoxal 5'-phosphate biosynthesis and salvage: 2, 3
- 4-hydroxyphenylacetate degradation: 2, 3
- Methionine and cysteine metabolism: 2, 8
- 10-trans-heptadecenoyl-CoA degradation (reductase-dependent, yeast): 2, 2
- CoA Biosynthesis: 2, 2
- peptidoglycan biosynthesis II (staphylococci): 2, 8
- Ubiquinone Biosynthesis: 2, 3
- Other Amino Acid Metabolism: 2, 18
- pyrimidine deoxyribonucleotides de novo biosynthesis II: 2, 1
- Glycine and Serine Metabolism: 2, 2
- Tetrahydrobiopterin: 2, 3
- Vitamin B6 metabolism: 2, 1
- Methylglyoxal Metabolism: 2, 4
- adenosylcobalamin biosynthesis II (aerobic): 2, 2
- Aromatic Acid Breakdown: 1, 14
- L-arginine degradation VIII (arginine oxidase pathway): 1, 2
- Cysteine metabolism;Sulfur metabolism: 1, 1
- Folate Metabolism: 1, 0
- Glyoxylate metabolism;Pyruvate metabolism: 1, 1
- beta-alanine biosynthesis II: 1, 1
- Taurine and hypotaurine metabolism: 1, 1
- methylphosphonate degradation II: 1, 1
- Cofactor and Prosthetic Group Biosynthesis, Pantothenate and CoA Biosynthesis: 1, 1
- toluene degradation V (aerobic) (via toluene-cis-diol): 1, 1
- thiazole component of thiamine diphosphate biosynthesis I: 1, 4
- Nucleic acid degradation: 1, 1
- methyl ketone biosynthesis (engineered): 1, 0
- Arginine and proline metabolism;Urea cycle and metabolism of amino groups: 1, 1
- 2,4-dinitrotoluene degradation: 1, 3
- Xylene degradation: 1, 1
- L-tryptophan degradation V (side chain pathway): 1, 12
- 6-hydroxymethyl-dihydropterin diphosphate biosynthesis II (Methanocaldococcus): 1, 1
- Glutamate metabolism;Nitrogen metabolism: 1, 3
- nicotine degradation IV: 1, 1
- 2-hydroxybiphenyl degradation: 1, 0
- Insect hormone biosynthesis: 1, 14
- menaquinol-7 biosynthesis: 1, 2
- sucrose degradation I (sucrose phosphotransferase): 1, 1
- superpathway of L-cysteine biosynthesis (fungi): 1, 1
- Stickland Reaction: 1, 1
- L-lysine biosynthesis I: 1, 4
- Fatty Acid Metabolism: 1, 1
- 3-chlorotoluene degradation II: 1, 1
- Cofactor and Prosthetic Group Metabolism: 1, 2
- Steroid biosynthesis: 1, 2
- Peptidoglycan Metabolism: 1, 1
- Alanine, aspartate and glutamate metabolism: 1, 4
- baicalein degradation (hydrogen peroxide detoxification): 1, 1
- Pentose phosphate pathway;Carbon fixation: 1, 3
- 4-methylcatechol degradation (ortho cleavage): 1, 2
- aromatic  glucosinolate activation: 1, 1
- Lysine metabolism: 1, 1
- L-alanine biosynthesis III: 1, 4
- sulfur oxidation II (Fe+3-dependent): 1, 2
- proline to cytochrome bo oxidase electron transfer: 1, 1
- homolactic fermentation: 1, 1
- Steroid Metabolism: 1, 1
- Phosphate and sulfur: 1, 2
- Calvin cycle/Pentose phosphate pathway: 1, 6
- oxygenic photosynthesis: 1, 2
- superpathway of adenosylcobalamin salvage from cobinamide I: 1, 1
- Triacylglycerol degradation: 1, 1
- heptaprenyl diphosphate biosynthesis: 1, 1
- L-phenylalanine degradation V: 1, 2
- Biotin metabolism: 1, 1
- LIPOATE METABOLISM: 1, 1
- Phosphonate and phosphinate metabolism: 1, 2
- long chain fatty acid ester synthesis (engineered): 1, 4
- Folate biosynthesis: 1, 0
- Methane metabolism: 1, 10
- phenylmercury acetate degradation: 1, 1
- Naphthalene degradation: 1, 3
- pyruvate fermentation to butanoate: 1, 1
- Steroid degradation: 1, 1
- nitrate reduction III (dissimilatory): 1, 3
- guanylyl molybdenum cofactor biosynthesis: 1, 2
- ethylene biosynthesis III (microbes): 1, 0
- Synthesis and degradation of ketone bodies: 1, 5
- Pentose and glucuronate interconversions: 1, 1
- acetoin degradation: 1, 2
- Glutamate metabolism;Nitrogen metabolism;Arginine and proline metabolism: 1, 1
- starch degradation V: 1, 1
- arsenate detoxification I (glutaredoxin): 1, 2
- N-acetylglutaminylglutamine amide biosynthesis: 1, 1
- L-methionine degradation III: 1, 12
- Cofactor biosynthesis: Riboflavin biosynthesis: 1, 1
- Styrene degradation: 1, 17
- Sulfur metabolism: 1, 5
- L-ornithine biosynthesis II: 1, 7
- starch degradation II: 1, 1
- 4-aminobutanoate degradation III: 1, 4
- Fatty acid elongation in mitochondria: 1, 2
- fluoroacetate degradation: 1, 0
- sitosterol degradation to androstenedione: 1, 1
- Nucleotide Metabolism: 1, 7
- Urea degradation: 1, 3
- methyl indole-3-acetate interconversion: 1, 4
- Nitrogen metabolism;Histidine metabolism: 1, 2
- butanol and isobutanol biosynthesis (engineered): 1, 1
- L-tryptophan degradation XI (mammalian, via kynurenine): 1, 0
- nitrilotriacetate degradation: 1, 3
- glycerol-3-phosphate to cytochrome bo oxidase electron transfer: 1, 2
- Alanine and aspartate metabolism;Nitrogen metabolism: 1, 3
- 2-oxobutanoate degradation II: 1, 3
- 3-phenylpropanoate degradation: 1, 2
- noradrenaline and adrenaline degradation: 1, 12
- aerobic respiration I (cytochrome c): 1, 1
- glycocholate metabolism (bacteria): 1, 1
- Entner-Doudoroff pathway III (semi-phosphorylative): 1, 14
- nitrate reduction I (denitrification): 1, 7
- oleate beta-oxidation: 1, 2
- Pyrimidine synthesis: 1, 1
- cyclohexane-1-carboxylate degradation (anaerobic): 1, 1
- Nucleotides and nucleic acids: 1, 1
- superpathway of purine nucleotides de novo biosynthesis II: 1, 1
- 4-ethylphenol degradation (anaerobic): 1, 6
- polyisoprenoid biosynthesis (E. coli): 1, 1
- Atrazine degradation: 1, 1
- 8-oxo-(d)GTP detoxification I: 1, 1
- fatty acid salvage: 1, 19
- 2,4,6-trichlorophenol degradation: 1, 1
- Steroid hormone biosynthesis: 1, 1
- ketogluconate metabolism: 1, 1
- sulfide oxidation III (persulfide dioxygenase): 1, 0
- superpathway of nicotinate degradation: 1, 2
- Oxidative Phosphorylation: 1, 26
- Brassinosteroid biosynthesis: 1, 1
- backdoor pathway of androgen biosynthesis: 1, 1
- phospholipid remodeling (phosphatidylethanolamine, yeast): 1, 3
- Glycine, serine and threonine metabolism;Lysine biosynthesis: 1, 1
- 1 2 Propanediol Catabolism: 1, 12
- Methionine metabolism;Urea cycle and metabolism of amino groups: 1, 4
- Biomass and maintenance functions: 1, 0
- Nucleotide sugar metabolism: 1, 1
- 2,2'-dihydroxybiphenyl degradation: 1, 1
- ubiquinol-7 biosynthesis (prokaryotic): 1, 3
- aminophosphonate metabolism: 1, 1
- Glycolysis: 1, 1
- thiazole biosynthesis I (facultative anaerobic bacteria): 1, 0
- Vitamins & Cofactor Biosynthesis: 1, 1
- Lysine degradation: 1, 1
- Fatty acid activation: 1, 18
- progesterone biosynthesis: 1, 1
- Carotenoid biosynthesis: 1, 2
- formaldehyde oxidation II (glutathione-dependent): 1, 1
- polyhydroxybutanoate biosynthesis: 1, 2
- diethylphosphate degradation: 1, 3
- 4-hydroxy-2-nonenal detoxification: 1, 1
- Redox Metabolism: 1, 3
- 6-gingerol analog biosynthesis (engineered): 1, 55
- TCA cycle;CO2 fixation: 1, 2
- trans-4-hydroxy-L-proline degradation I: 1, 1
- Carbon fixation;Pyruvate metabolism: 1, 2
- Urea cycle/amino group metabolism: 1, 5
- nitrate reduction V (assimilatory): 1, 2
- drosopterin and aurodrosopterin biosynthesis: 1, 1
- COA SYNTHESIS: 1, 1
- Fatty acid elongation: 1, 4
- thiamine diphosphate biosynthesis I (E. coli): 1, 1
- hypoglycin biosynthesis: 1, 4
- melatonin degradation II: 1, 1
- superpathway of fatty acid biosynthesis initiation (E. coli): 1, 1
- Glycolysis / Gluconeogenesis;Alanine and aspartate metabolism: 1, 9
- dimethylsulfoniopropanoate biosynthesis I (Wollastonia): 1, 14
- superpathway of hexuronide and hexuronate degradation: 1, 0
- L-arginine biosynthesis IV (archaebacteria): 1, 2
- assimilatory sulfate reduction III: 1, 1
- ppGpp biosynthesis: 1, 1

Biomass reaction Biomass: 0.2508 L-arginine + 0.20295 L-asparagine + 30.2922 ATP + 0.0538688 CARBS + 3.45927e-05 CLPN_C12 + 0.00209218 CLPN_C14 + 3.0099e-05 CLPN_C15 + 0.00124054 CLPN_C16 + 0.000856175 CLPN_C16_1 + 2.77001e-05 CLPN_C17 + 3.2503e-05 CLPN_C17_1 + 6.65964e-05 CLPN_C18 + 0.000558044 CLPN_C18_1 + 0.00392926 coenzyme A + 0.1996 CTP + 0.06325 L-cysteine + 0.017484 dATP + 0.032674 dCTP + 0.032674 dGTP + 0.00382881 FAD + 0.00661778 FMN + 0.2816 L-glutamine + 0.2816 L-glutamate + 0.62425 glycine + 0.15 GTP + 0.12265 L-histidine + 0.1683 L-isoleucine + 0.0134366 α-D-Kdo-(2→4)-α-D-Kdo-(2→6)-lipid A + 0.2871 L-leucine + 0.10395 L-lysine + 0.66605 L-alanine + 0.20295 L-aspartate + 0.08745 L-methionine + 0.00452884 NAD+ + 0.00405194 NADP+ + 0.0218342 PEPTIDOGLYCAN + 0.000341529 PE_C12 + 0.0207076 PE_C14 + 0.000298235 PE_C15 + 0.0123042 PE_C16 + 0.00849072 PE_C16_1 + 0.000274995 PE_C17 + 0.000322634 PE_C17_1 + 0.000661707 PE_C18 + 0.0055441 PE_C18_1 + 0.000103321 PG_C12 + 0.0062919 PG_C14 + 9.079e-05 PG_C15 + 0.00375228 PG_C16 + 0.00258869 PG_C16_1 + 8.39983e-05 PG_C17 + 9.85277e-05 PG_C17_1 + 0.000202424 PG_C18 + 0.00169566 PG_C18_1 + 0.2365 L-phenylalanine + 0.54835 L-proline + 0.00488218 protoheme + 0.0121388 pyridoxal 5'-phosphate + 0.23155 L-serine + 0.0067657 5,6,7,8-tetrahydrofolate + 0.00710412 thiamine diphosphate + 0.4202 L-threonine + 0.0044 L-tryptophan + 0.017484 dTTP + 0.1221 L-tyrosine + 0.1494 UTP + 0.00412598 UQ + 0.37785 L-valine + 24.8821 H2O => 30.166 ADP + 0.752552 diphosphate + 30.166 H+ + 30.166 phosphate